Achromobacter xylosoxidans GCA_001276025.1 (cristalzucsd/Achromobacter_xylosoxidans): Pentose phosphate pathway
Organism: Achromobacter xylosoxidans
11 reactions and 11 genes.
The model file names no subsystems; reactions are grouped by the subsystem or pathway that their identifiers have in BiGG, VMH, KEGG or MetaCyc, so a group may be only a fragment of its pathway.

- Sedoheptulose 1,7-bisphosphate <-> Dihydroxyacetone phosphate + D-Erythrose 4-phosphate in the cytoplasm. Sedoheptulose 1,7-bisphosphate D-glyceraldehyde-3-phosphate-lyase (EC 4.1.2.13), encoded by G_KOQ32558__46__1.
- Glyceraldehyde 3-phosphate + Sedoheptulose 7-phosphate <-> D-Erythrose 4-phosphate + D-Fructose 6-phosphate in the cytoplasm. Transaldolase (EC 2.2.1.2), encoded by G_KOQ31552__46__1 or G_KOQ31552__46__1.
- D-Xylulose 5-phosphate + D-Erythrose 4-phosphate <-> Glyceraldehyde 3-phosphate + D-Fructose 6-phosphate in the cytoplasm. Transketolase (EC 2.2.1.1), encoded by (G_KOQ33283__46__1 and G_KOQ33284__46__1) or G_KOQ23322__46__1.
- Alpha-D-Ribose 5-phosphate + D-Xylulose 5-phosphate <-> Glyceraldehyde 3-phosphate + Sedoheptulose 7-phosphate in the cytoplasm. Transketolase (EC 2.2.1.1), encoded by G_KOQ23322__46__1 or G_KOQ33284__46__1 or G_KOQ23322__46__1.
- Alpha-D-Ribose 5-phosphate <-> D-Ribulose 5-phosphate in the cytoplasm. Ribose-5-phosphate isomerase (EC 5.3.1.6), encoded by G_KOQ20070__46__1.
- D-Ribulose 5-phosphate <-> D-Xylulose 5-phosphate in the cytoplasm. Ribulose 5-phosphate 3-epimerase (EC 5.1.3.1), encoded by G_KOQ30254__46__1.
- NADP+ + D-Glucose 6-phosphate <-> H+ + 6-phospho-D-glucono-1,5-lactone + NADPH in the cytoplasm. Glucose 6-phosphate dehydrogenase (EC 1.1.1.363, 1.1.1.49), encoded by G_KOQ25269__46__1.
- H2O + 6-phospho-D-glucono-1,5-lactone -> H+ + 6-Phospho-D-gluconate in the cytoplasm. 6-phosphogluconolactonase (EC 3.1.1.31), encoded by G_KOQ23443__46__1.
- 6-Phospho-D-gluconate -> H2O + 2-Dehydro-3-deoxy-D-gluconate 6-phosphate in the cytoplasm. 6-phosphogluconate dehydratase (EC 4.2.1.12), encoded by G_KOQ35604__46__1.
- 2-Dehydro-3-deoxy-D-gluconate 6-phosphate -> Glyceraldehyde 3-phosphate + Pyruvate in the cytoplasm. 2-dehydro-3-deoxy-phosphogluconate aldolase (EC 4.1.2.14, 4.1.2.55), encoded by G_KOQ34468__46__1.
- 6-Phospho-D-gluconate + NADP+ -> D-Ribulose 5-phosphate + NADPH + CO2 in the cytoplasm. Phosphogluconate dehydrogenase (EC 1.1.1.44, 1.1.1.351), no gene assigned.

Genes: G_KOQ34468__46__1, G_KOQ30254__46__1, G_KOQ31552__46__1, G_KOQ23322__46__1, G_KOQ33284__46__1, G_KOQ35604__46__1, G_KOQ32558__46__1, G_KOQ33283__46__1, G_KOQ20070__46__1, G_KOQ25269__46__1, G_KOQ23443__46__1